One subsystem of AGORA2 Bacillus cereus HuB5 5, a genome-scale metabolic model of Bacillus cereus HuB5 5, version 2.01: 4 reactions and 7 genes.

- Adenine + 5-Phospho-alpha-D-ribose 1-diphosphate → AMP + Diphosphate in the cytosol. Adenine Phosphoribosyltransferase (EC 2.4.2.7, 2.4.2.8), encoded by IGO_RS20790 or WP_000346217.1.
- Guanine + 5-Phospho-alpha-D-ribose 1-diphosphate → GMP + Diphosphate in the cytosol. Guanine Phosphoribosyltransferase (EC 2.4.2.22, 2.4.2.7, 2.4.2.8), encoded by IGO_RS26270 or IGO_RS22780.
- Hypoxanthine + 5-Phospho-alpha-D-ribose 1-diphosphate → IMP + Diphosphate in the cytosol. Hypoxanthine Phosphoribosyltransferase (Hypoxanthine) (EC 2.4.2.8), encoded by IGO_RS22780 or IGO_RS26270.
- 5-Phospho-alpha-D-ribose 1-diphosphate + uracil → Diphosphate + UMP in the cytosol. uracil phosphoribosyltransferase (EC 2.4.2.9), encoded by IGO_RS18190 and (IGO_RS25075 or IGO_RS18190 or WP_000517536.1).

Subsystem: Nucleotide salvage pathway